1249656.3 (emmamglass/PATHGENN): Amino sugar and nucleotide sugar metabolism
Organism: Ehrlichia chaffeensis str. Wakulla
4 reactions and 2 genes.
The model file names no subsystems; reactions are grouped by the subsystem or pathway that their identifiers have in BiGG, VMH, KEGG or MetaCyc, so a group may be only a fragment of its pathway.
Gene identifiers with a prefix, such as bph:Bphy_4909, appear to be sequence matches in KEGG and can belong to other species.

reaction | equation | compartment | EC | gene rule | PMID
CDP-4-dehydro-3,6-dideoxy-D-glucose:NAD+ 3-oxydoreductase | CDP-4-dehydro-3,6-dideoxy-D-glucose + H2O + NAD <-> CDP-4-dehydro-6-deoxy-D-glucose + NADH + H+ | cytosol | 1.17.1.1 | bph:Bphy_4909 | -
CDP-4-dehydro-3,6-dideoxy-D-glucose:NADP+ 3-oxydoreductase | H2O + NADP + CDP-4-dehydro-3,6-dideoxy-D-glucose <-> NADPH + H+ + CDP-4-dehydro-6-deoxy-D-glucose | cytosol | 1.17.1.1 | bph:Bphy_4909 | -
Glucosamine-1-Phosphate N-Acetyltransferase | D-Glucosamine1-phosphate + Acetyl-CoA -> CoA + H+ + N-Acetyl-D-glucosamine1-phosphate | cytosol | 2.3.1.157 | cle:Clole_1100 | -
Udp-N-Acetylglucosamine Diphosphorylase | N-Acetyl-D-glucosamine1-phosphate + UTP <-> UDP-N-acetylglucosamine + PPi | cytosol | 2.7.7.23 | cle:Clole_1100 | -

Genes: bph:Bphy_4909, cle:Clole_1100